One subsystem of model_synecho (BioSystemsUM/biomeneco), a genome-scale metabolic model of an organism or community that the file does not name: 9 reactions and 14 genes.

- S-Adenosyl-L-methionine + Aminoimidazole ribotide => 5'-Deoxyadenosine + L-Methionine + CO + H+ + 4-Amino-2-methyl-5-(phosphooxymethyl)pyrimidine + Formate in the cytoplasmic. Aminoimidazole ribotide + S-Adenosyl-L-methionine => 4-Amino-2-methyl-5-(phosphooxymethyl)pyrimidine + 5'-Deoxyadenosine + L-Methionine + Formate + CO (EC 4.1.99.17), encoded by WP_010873884.1. KEGG R03472.
- D-Glyceraldehyde 3-phosphate + Pyruvate + H+ => CO2 + 1-Deoxy-D-xylulose 5-phosphate in the cytoplasmic. Pyruvate + D-Glyceraldehyde 3-phosphate => 1-Deoxy-D-xylulose 5-phosphate + CO2 (EC 2.2.1.7), encoded by WP_010871718.1. KEGG R05636.
- Iminoglycine + Thiocarboxy-[sulfur-carrier protein] + 1-Deoxy-D-xylulose 5-phosphate => Sulfur-carrier protein + 2-[(2R,5Z)-2-Carboxy-4-methylthiazol-5(2H)-ylidene]ethyl phosphate + 2 H2O + H+ in the cytoplasmic. 1-Deoxy-D-xylulose 5-phosphate + Iminoglycine + Thiocarboxy-[sulfur-carrier protein] => 2-[(2R,5Z)-2-Carboxy-4-methylthiazol-5(2H)-ylidene]ethyl phosphate + Sulfur-carrier protein + 2 H2O (EC 2.8.1.10), encoded by WP_269464884.1. KEGG R10247.
- [Enzyme]-cysteine + L-Cysteine => [Enzyme]-S-sulfanylcysteine + L-Alanine in the cytoplasmic. [Enzyme]-cysteine + L-Cysteine => [Enzyme]-S-sulfanylcysteine + L-Alanine (EC 2.8.1.7), encoded by WP_010873773.1 or WP_010871306.1 or WP_010873337.1 or WP_011153559.1. KEGG R07460.
- 4-Amino-5-hydroxymethyl-2-methylpyrimidine diphosphate + 2-(2-Carboxy-4-methylthiazol-5-yl)ethyl phosphate + H+ => Thiamin monophosphate + Diphosphate + CO2 in the cytoplasmic. 4-Amino-5-hydroxymethyl-2-methylpyrimidine diphosphate + 2-(2-Carboxy-4-methylthiazol-5-yl)ethyl phosphate => Thiamin monophosphate + Diphosphate + CO2 (EC 2.5.1.3), encoded by WP_010871611.1. KEGG R10712.
- Thiamin monophosphate + ATP => ADP + Thiamin diphosphate in the cytoplasmic. ATP + Thiamin monophosphate => ADP + Thiamin diphosphate (EC 2.7.4.16), encoded by WP_197525959.1. KEGG R00617.
- ADP + Thiamin diphosphate <=> AMP + Thiamin triphosphate in the cytoplasmic. Thiamin diphosphate + ADP <=> Thiamin triphosphate + AMP (EC 2.7.4.3), encoded by WP_197525960.1 or WP_010871271.1. KEGG R11319.
- 4-Amino-5-hydroxymethyl-2-methylpyrimidine diphosphate + 4-Methyl-5-(2-phosphooxyethyl)thiazole + H+ <=> Diphosphate + Thiamin monophosphate in the cytoplasmic. 4-Amino-5-hydroxymethyl-2-methylpyrimidine diphosphate + 4-Methyl-5-(2-phosphooxyethyl)thiazole <=> Diphosphate + Thiamin monophosphate (EC 2.5.1.3), encoded by WP_010871611.1. KEGG R03223.
- Orthophosphate + Thiamine => Thiamin monophosphate + H2O in the cytoplasmic. Orthophosphate + Thiamine => H2O + Thiamin monophosphate (EC 3.1.3.100, 3.1.3.1, 3.1.3.2), encoded by WP_010871584.1 or WP_020861916.1 or WP_010871667.1. KEGG R02135.

Genes: WP_010873884.1, WP_197525959.1, WP_197525960.1, WP_010871271.1, WP_010871718.1, WP_010873773.1, WP_010871306.1, WP_010873337.1, WP_011153559.1, WP_010871611.1, WP_269464884.1, WP_010871584.1, WP_020861916.1, WP_010871667.1

Subsystem: Thiamine metabolism